AGORA2 Salmonella enterica subsp enterica serovar Agona str 64 H 00: Glutamate metabolism
Organism: Salmonella enterica subsp enterica serovar Agona str 64 H 00
12 reactions and 18 genes.

1. D-Glutamate hydro-lyase (cyclizing)
   D-Glutamate <=> 5-Oxo-D-proline + H2O  (cytosol)
   Genes: SA64_RS18700

2. glutamate racemase, EC 5.1.1.3
   D-Glutamate <=> L-glutamate  (cytosol)
   Genes: 1265632.3.3522.peg

3. L-Alanine Transaminase, EC 2.6.1.2
   2-Oxoglutarate + L-alanine <=> L-glutamate + Pyruvate  (cytosol)
   Genes: 1265632.3.508.peg

4. ATP:L-glutamate 1-phosphotransferase
   ATP + L-glutamate + H+ <=> ADP + L-Glutamyl 1-phosphate  (cytosol)
   Genes: SA64_RS07690 or WP_000111274.1

5. Glutamine Synthetase, EC 6.3.1.2
   ATP + L-glutamate + Ammonium => ADP + L-glutamine + H+ + phosphate  (cytosol)
   Genes: 1265632.3.3204_18.peg

6. glutaminase, EC 1.4.1.13, 1.4.7.1, 3.5.1.2, 3.5.1.38, 4.3.3.6, 6.3.4.2, 6.3.5.2, 6.3.5.4, 6.3.5.5
   L-glutamine + H2O => L-glutamate + Ammonium  (cytosol)
   Genes: 1265632.3.3716.peg

7. Glutamate Decarboxylase, EC 4.1.1.15
   L-glutamate + H+ => 4-Aminobutanoate + CO2  (cytosol)
   Genes: WP_000978690.1 or WP_001278580.1

8. 4-aminobutyrate transaminase, EC 2.6.1.19
   4-Aminobutanoate + 2-Oxoglutarate => L-glutamate + Succinic semialdehyde  (cytosol)
   Genes: SA64_RS09055

9. L-Glutamate:NADP+ oxidoreductase (transaminating), EC 1.4.1.13
   2 L-glutamate + NADP+ <=> 2-Oxoglutarate + L-glutamine + H+ + NADPH  (cytosol)
   Genes: (SA64_RS18755 or SA64_RS25590 or SA64_RS14935) and SA64_RS14940

10. glutamate synthase (NADH2), EC 1.4.1.13
   2-Oxoglutarate + L-glutamine + H+ + NADH => 2 L-glutamate + NAD+  (cytosol)
   Genes: 1265632.3.1759_2.peg or 1265632.3.1760_1.peg or 1265632.3.4154_2.peg

11. 1-pyrroline-5-carboxylate dehydrogenase, EC 1.5.1.12
   1-Pyrroline-5-carboxylate + 2 H2O + NAD+ => L-glutamate + H+ + NADH  (cytosol)
   Genes: SA64_RS19000

12. 1-pyrroline-5-carboxylate dehydrogenase, EC 1.5.1.12
   L-Glutamate 5-semialdehyde + H2O + NAD+ => L-glutamate + 2 H+ + NADH  (cytosol)
   Genes: SA64_RS19000